Genome-scale model of Yarrowia lipolytica W29 (yhong075-sketch/iyali26_gem): Tryptophan metabolism
Organism: Yarrowia lipolytica
15 reactions and 14 genes.

1. L-tryptophan:oxygen 2,3-oxidoreductase (decyclizing) (R516), EC 1.13.11.52
   oxygen + L-tryptophan → N-formyl-L-kynurenine  (cytoplasm)
   Genes: YALI1_F33861g [YALI1F33861g]

2. N-formyl-L-kynurenine amidohydrolase (R563), EC 3.5.1.9
   H2O + N-formyl-L-kynurenine → formate + L-kynurenine  (cytoplasm)
   Genes: YALI1_E34072g [YALI1E34072g]

3. kynureninase (R498), EC 3.7.1.3
   H2O + L-kynurenine → L-alanine + anthranilate  (cytoplasm)
   Genes: COBRAProtein44 [YALI1B29867g]

4. kynurenine aminotransferase (R1374)
   pyruvate + L-kynurenine ⇌ L-alanine + kynurenic acid + H2O  (cytoplasm)
   Genes: YALI1_E34072g [YALI1E34072g]

5. spontaneous kynurenic acid to quinaldic acid (R1375)
   kynurenic acid → quinaldic acid  (cytoplasm)

6. kynurenine 3-monooxygenase (R499), EC 1.14.13.9
   H+_p+1 + NADPH + oxygen + L-kynurenine → H2O + NADP(+)_C21H28N7O17P3 + 3-hydroxy-L-kynurenine  (cytoplasm)
   Genes: COBRAProtein459 [YALI1D12493g]

7. 3-hydroxy-L-kynurenine hydrolase (R41), EC 3.7.1.3
   H2O + 3-hydroxy-L-kynurenine → 3-hydroxyanthranilate + L-alanine  (cytoplasm)
   Genes: COBRAProtein44 [YALI1B29867g]

8. 3-hydroxyanthranilate 3,4-dioxygenase (R43), EC 1.13.11.6
   oxygen + 3-hydroxyanthranilate → H+_p+1 + 2-amino-3-carboxymuconate-6-semialdehyde  (cytoplasm)
   Genes: COBRAProtein46 [YALI1B04309g]

9. 3-(indol-3-yl)pyruvate carboxy-lyase [(2-indol-3-yl)acetaldehyde-forming] (R2072), EC 4.1.1.43, 4.1.1.74
   H+_p+1 + Indolepyruvate → CO2 + Indole-3-acetaldehyde  (cytoplasm)

10. Indole-3-acetaldehyde:NAD+ oxidoreductase (R2071), EC 1.2.1.3, 1.2.1.5
   H2O + NAD + Indole-3-acetaldehyde → NADH + indole-3-acetate  (cytoplasm)
   Genes: YALI1_B02194g [YALI1B02194g] or YALI1_C04093g [YALI1C04093g] or COBRAProtein147 [YALI1E00588g] or YALI1_F31215g [YALI1F31215g]

11. tryptophan transaminase (R770), EC 2.6.1.27, 2.6.1.57
   2-oxoglutarate + L-tryptophan → L-glutamate + indole-3-pyruvate + H+_p+1  (cytoplasm)
   Genes: YALI1_E24922g [YALI1E24922g]

12. tryptophanyl-tRNA synthetase (R771), EC 6.1.1.2
   ATP + L-tryptophan + tRNA(Trp) → AMP + diphosphate + Trp-tRNA(Trp)  (cytoplasm)
   Genes: YALI1_B12010g [YALI1B12010g]

13. tryptophanyl-tRNA synthetase (R772), EC 6.1.1.2
   ATP + L-tryptophan + tRNA(Trp), mitchondrial → AMP + diphosphate + Trp-tRNA(Trp)  (mitochondria)
   Genes: YALI1_C25598g [YALI1C25598g]

14. L-Tryptophan:2-oxoglutarate aminotransferase (R2073), EC 2.6.1.57
   2-oxoglutarate + L-tryptophan → L-glutamate + Indolepyruvate  (cytoplasm)
   Genes: YALI1_E24922g [YALI1E24922g]

15. Indole-3-acetamide amidohydrolase (R2088), EC 3.5.1.4
   H2O + (Indol-3-yl)acetamide → ammonium + indole-3-acetate  (cytoplasm)
   Genes: YALI1_E41276g [YALI1E41276g] or YALI1_F21875g [YALI1F21875g]

Genes: COBRAProtein44, COBRAProtein46, COBRAProtein459, YALI1_F33861g, YALI1_E34072g, YALI1_E24922g, YALI1_B12010g, YALI1_C25598g, YALI1_B02194g, YALI1_C04093g, COBRAProtein147, YALI1_F31215g, YALI1_E41276g, YALI1_F21875g